pyrimidine ribonucleotides interconversion in an organism or community that the file does not name
Subsystem of Oxford Tomato Core Model (cropsinsilico/ODE_FBA_Photosynthesis2021), a genome-scale metabolic model of an organism or community that the file does not name. It holds 5 reactions.

reaction | equation | compartment | EC | gene rule | PMID
CDPKIN-RXN:NIL | 0.9 ATP + 0.1 aATP + 0.21 CDP + 0.79 CDP + 0.1 H+ => 0.8 ADP + 0.2 aADP + 0.79 CTP + 0.21 CTP | mitochondrion | 2.7.4.6 | - | -
UDPKIN-RXN:NIL | 0.65 ATP + 0.5 UDP + 0.35 aATP + 0.15 H+ + 0.5 aUDP <=> 0.5 aUTP + 0.5 ADP + 0.5 UTP + 0.5 aADP | cytoplasm | 2.7.4.6 | - | -
CDPKIN-RXN:NIL | 0.2 aADP + 0.79 CTP + 0.8 ADP + 0.21 CTP <=> 0.1 H+ + 0.21 CDP + 0.1 aATP + 0.79 CDP + 0.9 ATP | plastid | 2.7.4.6 | - | -
CTPSYN-RXN:CTP synthetase | 0.18 UTP + 0.82 UTP + L-Glutamine + 0.1 aATP + 0.9 ATP + H2O => 0.79 CTP + Pi + L-Glutamate + 0.21 CTP + 0.2 aADP + 3.51 H+ + 0.8 ADP | plastid | 6.3.4.2 | - | -
UDPKIN-RXN:NIL | 0.19 aUDP + 0.9 ATP + 1.73 H+ + 0.1 aATP + 0.81 UDP <=> 0.8 ADP + 0.2 aADP + 0.18 UTP + 0.82 UTP | plastid | 2.7.4.6 | - | -